Transport in Prevotella sp. UBA7263 & UBA7283 & RUG423 & RUG136 & RUG144 (metagenomic species pangenome msp_1981)
Subsystem of Gut microbiome atlas model msp_1981, a genome-scale metabolic model of Prevotella sp. UBA7263 & UBA7283 & RUG423 & RUG136 & RUG144 (metagenomic species pangenome msp_1981). It holds 152 reactions.
The model file names no subsystems; reactions are grouped by the subsystem or pathway that their identifiers have in BiGG, VMH, KEGG or MetaCyc, so a group may be only a fragment of its pathway.

1. t_Cl
   Cl- [boundary] <-> Cl- [cytosol]

2. t_Sulfate
   Sulfate [boundary] <-> Sulfate [cytosol]

3. t_Cu2+
   Cu2+ [boundary] <-> Cu2+ [cytosol]

4. t_Mg
   Mg [boundary] <-> Mg [cytosol]

5. t_Ca2+
   Ca2+ [boundary] <-> Ca2+ [cytosol]

6. t_NH3
   NH3 [boundary] <-> NH3 [cytosol]

7. t_H2O
   H2O [boundary] <-> H2O [cytosol]

8. t_Biomass
   Biomass [boundary] <-> Biomass [cytosol]

9. t_D-Lactate
   D-Lactate [boundary] <-> D-Lactate [cytosol]

10. t_Formate
   Formate [boundary] <-> Formate [cytosol]

11. t_H2
   H2 [boundary] <-> H2 [cytosol]

12. t_Nitrite
   Nitrite [boundary] <-> Nitrite [cytosol]

13. t_Phosphate
   Phosphate [boundary] <-> Phosphate [cytosol]

14. t_Propionate
   Propionate [boundary] <-> Propionate [cytosol]

15. t_O2
   O2 [boundary] <-> O2 [cytosol]

16. t_D-Glucose
   D-Glucose [boundary] <-> D-Glucose [cytosol]

17. t_CO2
   CO2 [boundary] <-> CO2 [cytosol]

18. t_Acetate
   Acetate [boundary] <-> Acetate [cytosol]

19. t_Succinate
   Succinate [boundary] <-> Succinate [cytosol]

20. t_H2S
   H2S [boundary] <-> H2S [cytosol]

21. t_Fe2
   Fe2+ [boundary] <-> Fe2+ [cytosol]

22. t_fe3
   fe3 [boundary] <-> fe3 [cytosol]

23. t_Acetaldehyde
   Acetaldehyde [boundary] <-> Acetaldehyde [cytosol]

24. t_Adenosine
   Adenosine [boundary] <-> Adenosine [cytosol]

25. t_AMP
   AMP [boundary] <-> AMP [cytosol]

26. t_Amylotriose
   Amylotriose [boundary] <-> Amylotriose [cytosol]

27. t_BIOT
   BIOT [boundary] <-> BIOT [cytosol]

28. t_Choline
   Choline [boundary] <-> Choline [cytosol]

29. t_Cytidine
   Cytidine [boundary] <-> Cytidine [cytosol]

30. t_Cytosine
   Cytosine [boundary] <-> Cytosine [cytosol]

31. t_DAlanine
   D-Alanine [boundary] <-> D-Alanine [cytosol]

32. t_Deoxyadenosine
   Deoxyadenosine [boundary] <-> Deoxyadenosine [cytosol]

33. t_Deoxycytidine
   Deoxycytidine [boundary] <-> Deoxycytidine [cytosol]

34. t_Deoxyguanosine
   Deoxyguanosine [boundary] <-> Deoxyguanosine [cytosol]

35. t_Deoxyinosine
   Deoxyinosine [boundary] <-> Deoxyinosine [cytosol]

36. t_Deoxyuridine
   Deoxyuridine [boundary] <-> Deoxyuridine [cytosol]

37. t_DRibose
   D-Ribose [boundary] <-> D-Ribose [cytosol]

38. t_GLUM
   GLUM [boundary] <-> GLUM [cytosol]

39. t_Glycerol
   Glycerol [boundary] <-> Glycerol [cytosol]

40. t_GSH
   GSH [boundary] <-> GSH [cytosol]

41. t_Guanine
   Guanine [boundary] <-> Guanine [cytosol]

42. t_H2S2O3
   H2S2O3 [boundary] <-> H2S2O3 [cytosol]

43. t_Heme
   Heme [boundary] <-> Heme [cytosol]

44. t_Homocysteine
   Homocysteine [boundary] <-> Homocysteine [cytosol]

45. t_HYXN
   HYXN [boundary] <-> HYXN [cytosol]

46. t_Inosine
   Inosine [boundary] <-> Inosine [cytosol]

47. t_LACT
   LACT [boundary] <-> LACT [cytosol]

48. t_LAlanine
   L-Alanine [boundary] <-> L-Alanine [cytosol]

49. t_LArabinose
   L-Arabinose [boundary] <-> L-Arabinose [cytosol]

50. t_LArginine
   L-Arginine [boundary] <-> L-Arginine [cytosol]

51. t_LAsparagine
   L-Asparagine [boundary] <-> L-Asparagine [cytosol]

52. t_LAspartate
   L-Aspartate [boundary] <-> L-Aspartate [cytosol]

53. t_LCysteine
   L-Cysteine [boundary] <-> L-Cysteine [cytosol]

54. t_LGlutamate
   L-Glutamate [boundary] <-> L-Glutamate [cytosol]

55. t_LGlutamine
   L-Glutamine [boundary] <-> L-Glutamine [cytosol]

56. t_LHistidine
   L-Histidine [boundary] <-> L-Histidine [cytosol]

57. t_LInositol
   L-Inositol [boundary] <-> L-Inositol [cytosol]

58. t_LIsoleucine
   L-Isoleucine [boundary] <-> L-Isoleucine [cytosol]

59. t_LLeucine
   L-Leucine [boundary] <-> L-Leucine [cytosol]

60. t_LLysine
   L-Lysine [boundary] <-> L-Lysine [cytosol]

61. t_LMethionine
   L-Methionine [boundary] <-> L-Methionine [cytosol]

62. t_LPhenylalanine
   L-Phenylalanine [boundary] <-> L-Phenylalanine [cytosol]

63. t_LThreonine
   L-Threonine [boundary] <-> L-Threonine [cytosol]

64. t_LTryptophan
   L-Tryptophan [boundary] <-> L-Tryptophan [cytosol]

65. t_LTyrosine
   L-Tyrosine [boundary] <-> L-Tyrosine [cytosol]

66. t_LValine
   L-Valine [boundary] <-> L-Valine [cytosol]

67. t_Maltose
   Maltose [boundary] <-> Maltose [cytosol]

68. t_Niacin
   Niacin [boundary] <-> Niacin [cytosol]

69. t_Ornithine
   Ornithine [boundary] <-> Ornithine [cytosol]

70. t_PPi
   PPi [boundary] <-> PPi [cytosol]

71. t_Pyridoxol
   Pyridoxol [boundary] <-> Pyridoxol [cytosol]

72. t_XAN
   XAN [boundary] <-> XAN [cytosol]

73. t_5Deoxyadenosine
   5'-Deoxyadenosine [boundary] <-> 5'-Deoxyadenosine [cytosol]

74. t_Acetoacetate
   Acetoacetate [boundary] <-> Acetoacetate [cytosol]

75. t_Calomide
   Calomide [boundary] <-> Calomide [cytosol]

76. t_Cbl
   Cbl [boundary] <-> Cbl [cytosol]

77. t_Citrate
   Citrate [boundary] <-> Citrate [cytosol]

78. t_CysGly
   Cys-Gly [boundary] <-> Cys-Gly [cytosol]

79. t_Dulcose
   Dulcose [boundary] <-> Dulcose [cytosol]

80. t_Glycine
   Glycine [boundary] <-> Glycine [cytosol]

81. t_Glycolaldehyde
   Glycolaldehyde [boundary] <-> Glycolaldehyde [cytosol]

82. t_LProline
   L-Proline [boundary] <-> L-Proline [cytosol]

83. t_Maltohexaose
   Maltohexaose [boundary] <-> Maltohexaose [cytosol]

84. t_Methanol
   Methanol [boundary] <-> Methanol [cytosol]

85. t_NAcetylDglucosamine
   N-Acetyl-D-glucosamine [boundary] <-> N-Acetyl-D-glucosamine [cytosol]

86. t_PM
   PM [boundary] <-> PM [cytosol]

87. t_Putrescine
   Putrescine [boundary] <-> Putrescine [cytosol]

88. t_Pyridoxal
   Pyridoxal [boundary] <-> Pyridoxal [cytosol]

89. t_Riboflavin
   Riboflavin [boundary] <-> Riboflavin [cytosol]

90. t_Sorbitol
   Sorbitol [boundary] <-> Sorbitol [cytosol]

91. t_Spermidine
   Spermidine [boundary] <-> Spermidine [cytosol]

92. t_Sucrose
   Sucrose [boundary] <-> Sucrose [cytosol]

93. t_Thiamin
   Thiamin [boundary] <-> Thiamin [cytosol]

94. t_Thyminose
   Thyminose [boundary] <-> Thyminose [cytosol]

95. t_Uracil
   Uracil [boundary] <-> Uracil [cytosol]

96. t_Uridine
   Uridine [boundary] <-> Uridine [cytosol]

97. t_Mn2+
   Mn2+ [boundary] <-> Mn2+ [cytosol]

98. t_Fumarate
   Fumarate [boundary] <-> Fumarate [cytosol]

99. t_Oxidized glutathione
   Oxidized glutathione [boundary] <-> Oxidized glutathione [cytosol]

100. t_Adenine
   Adenine [boundary] <-> Adenine [cytosol]

101. t_Nicotinamide
   Nicotinamide [boundary] <-> Nicotinamide [cytosol]

102. t_Co2+
   Co2+ [boundary] <-> Co2+ [cytosol]

103. t_D-Glutamate
   D-Glutamate [boundary] <-> D-Glutamate [cytosol]

104. t_Chorismate
   Chorismate [boundary] <-> Chorismate [cytosol]

105. t_Folate
   Folate [boundary] <-> Folate [cytosol]

106. t_N-Acetyl-D-mannosamine
   N-Acetyl-D-mannosamine [boundary] <-> N-Acetyl-D-mannosamine [cytosol]

107. t_Siroheme
   Siroheme [boundary] <-> Siroheme [cytosol]

108. t_Selenate
   Selenate [boundary] <-> Selenate [cytosol]

109. t_Menaquinone 7
   Menaquinone 7 [boundary] <-> Menaquinone 7 [cytosol]

110. NADH dehydrogenase (menaquinone-7 & 4 protons) (rxn13727), EC 1.6.5.3
   NADH [cytosol] + 5 H+ [cytosol] + Menaquinone 7 [cytosol] -> NAD [cytosol] + mql7 [cytosol] + 4 H+ [extracellularC]

111. Nitrite Reductase (rxn13735), EC 1.7.2.2
   3 mql7 [cytosol] + 2 H+ [extracellular] + Nitrite [extracellular] -> 3 Menaquinone 7 [cytosol] + NH3 [extracellular] + 2 H2O [extracellular]

112. NADH dehydrogenase (Menaquinone 7 & 2 protons) (rxn12665)
   NADH [cytosol] + 3 H+ [cytosol] + Menaquinone 7 [cytosol] -> NAD [cytosol] + mql7 [cytosol] + 2 H+ [extracellularC]

113. t_2-Demethylmenaquinone 8
   2-Demethylmenaquinone 8 [boundary] <-> 2-Demethylmenaquinone 8 [cytosol]

114. NADH dehydrogenase (demethylmenaquinone-8 & 3 protons) (periplasm) (rxn08974), EC 1.6.5.3
   NADH [cytosol] + 2-Demethylmenaquinone 8 [cytosol] + H+ [extracellularC] -> NAD [cytosol] + 2-Demethylmenaquinol 8 [cytosol]

115. NADH dehydrogenase (demethylmenaquinone-8 & 2.8 protons) (rxn10124), EC 1.6.5.3
   NADH [cytosol] + 3.8 H+ [cytosol] + 2-Demethylmenaquinone 8 [cytosol] -> NAD [cytosol] + 2-Demethylmenaquinol 8 [cytosol] + 2.8 H+ [extracellularC]

116. t_Menaquinone 8
   Menaquinone 8 [boundary] <-> Menaquinone 8 [cytosol]

117. NADH dehydrogenase (menaquinone-8 & 3 protons) (periplasm) (rxn08973), EC 1.6.5.3
   NADH [cytosol] + 4 H+ [cytosol] + Menaquinone 8 [cytosol] -> NAD [cytosol] + Menaquinol 8 [cytosol] + 3 H+ [extracellularC]

118. NADH dehydrogenase (menaquinone-8 & 2 protons) (rxn10123), EC 1.6.5.3
   NADH [cytosol] + 3 H+ [cytosol] + Menaquinone 8 [cytosol] -> NAD [cytosol] + Menaquinol 8 [cytosol] + 2 H+ [extracellularC]

119. t_Ubiquinone-8
   Ubiquinone-8 [boundary] <-> Ubiquinone-8 [cytosol]

120. t_2-Oxobutyrate
   2-Oxobutyrate [boundary] <-> 2-Oxobutyrate [cytosol]

121. t_3MOP
   3MOP [boundary] <-> 3MOP [cytosol]

122. t_Neu5Ac
   Neu5Ac [boundary] <-> Neu5Ac [cytosol]

123. t_Glycerol-3-phosphate
   Glycerol-3-phosphate [boundary] <-> Glycerol-3-phosphate [cytosol]

124. t_H+
   H+ [boundary] <-> H+ [cytosol]

125. t_indol
   indol [boundary] <-> indol [cytosol]

126. t_Nicotinamide ribonucleotide
   Nicotinamide ribonucleotide [boundary] <-> Nicotinamide ribonucleotide [cytosol]

127. t_PAN
   PAN [boundary] <-> PAN [cytosol]

128. t_Pyridoxal phosphate
   Pyridoxal phosphate [boundary] <-> Pyridoxal phosphate [cytosol]

129. t_Zn2+
   Zn2+ [boundary] <-> Zn2+ [cytosol]

130. t_1,2-Diacyl-sn-glycerol dioctadecanoyl
   1,2-Diacyl-sn-glycerol dioctadecanoyl [boundary] <-> 1,2-Diacyl-sn-glycerol dioctadecanoyl [cytosol]

131. t_meso-2,6-Diaminopimelate
   meso-2,6-Diaminopimelate [boundary] <-> meso-2,6-Diaminopimelate [cytosol]

132. t_L-Serine
   L-Serine [boundary] <-> L-Serine [cytosol]

133. t_D-Fructose
   D-Fructose [boundary] <-> D-Fructose [cytosol]

134. t_D-Mannose
   D-Mannose [boundary] <-> D-Mannose [cytosol]

135. t_L-Rhamnose
   L-Rhamnose [boundary] <-> L-Rhamnose [cytosol]

136. t_beta D-Galactose
   beta D-Galactose [boundary] <-> beta D-Galactose [cytosol]

137. t_L-Fucose
   L-Fucose [boundary] <-> L-Fucose [cytosol]

138. t_Arabinan
   Arabinan [boundary] <-> Arabinan [cytosol]

139. t_Starch
   Starch [boundary] <-> Starch [cytosol]

140. t_octanoate
   octanoate [boundary] <-> octanoate [cytosol]

141. t_Melibiose
   Melibiose [boundary] <-> Melibiose [cytosol]

142. t_Amylose
   Amylose [boundary] <-> Amylose [cytosol]

143. t_Raffinose_Melitose
   Melitose [boundary] <-> Melitose [cytosol]

144. t_Isovaleric_acid
   Isovaleric acid [boundary] <-> Isovaleric acid [cytosol]

145. t_H2O2
   H2O2 [boundary] <-> H2O2 [cytosol]

146. NADH dehydrogenase (ubiquinone-8 & 3 protons) (periplasm) (rxn08972), EC 1.6.5.3
   NADH [cytosol] + 4 H+ [cytosol] + Ubiquinone-8 [cytosol] -> NAD [cytosol] + Ubiquinol-8 [cytosol] + 3 H+ [extracellularC]

147. NADH:ubiquinone oxidoreductase (rxn06111), EC 1.6.5.3, 1.6.99.3
   QH2 [cytosol] -> Q [cytosol] + 2 H+ [extracellularC]

148. NADH dehydrogenase (ubiquinone-8 & 4 protons) (rxn13726), EC 1.6.5.3
   NADH [cytosol] + 5 H+ [cytosol] + Ubiquinone-8 [cytosol] -> NAD [cytosol] + Ubiquinol-8 [cytosol] + 4 H+ [extracellularC]

149. NADH dehydrogenase (ubiquinone-8 & 3.5 protons) (rxn10122), EC 1.6.5.3
   NADH [cytosol] + 4.5 H+ [cytosol] + Ubiquinone-8 [cytosol] -> NAD [cytosol] + Ubiquinol-8 [cytosol] + 3.5 H+ [extracellularC]

150. t_Sulfite
   Sulfite [boundary] <-> Sulfite [cytosol]

151. Nitrite Reductase (rxn13734), EC 1.7.2.2
   3 methymenaquinol 7 [cytosol] + 2 H+ [extracellular] + Nitrite [extracellular] -> 3 methylmenaquinone 7 [cytosol] + NH3 [extracellular] + 2 H2O [extracellular]

152. NADH dehydrogenase (methylmenaquinone-7 & 4 protons) (rxn13729), EC 1.6.5.3
   NADH [cytosol] + 5 H+ [cytosol] + methylmenaquinone 7 [cytosol] -> NAD [cytosol] + methymenaquinol 7 [cytosol] + 4 H+ [extracellularC]